Porphyrin metabolism - Brucella abortus S19
KEGG pathway bmc00860
Organism: Brucella abortus S19 (Prokaryotes > Bacteria > Alphaproteobacteria > Brucella)
The steps and any description are KEGG's general ones. This genome's genes are matched to them by orthology.
Class: Metabolism > Metabolism of cofactors and vitamins

Cobalamin biosynthesis, anaerobic, uroporphyrinogen III => sirohydrochlorin => cobyrinate a,c-diamide (module M00924, partly present):
(1) Uroporphyrinogen III => Precorrin 2. 2 S-Adenosyl-L-methionine + Uroporphyrinogen III <=> 2 S-Adenosyl-L-homocysteine + Precorrin 2 (R03194, EC 2.1.1.107). Catalysed by uroporphyrin-III C-methyltransferase / precorrin-2 dehydrogenase / sirohydrochlorin ferrochelatase: BAbS19_I01700; uroporphyrin-III C-methyltransferase: BAbS19_I12300.
(2) Precorrin 2 => Sirohydrochlorin. Precorrin 2 + NAD+ <=> Sirohydrochlorin + NADH + H+ (R03947, EC 1.3.1.76). Catalysed by uroporphyrin-III C-methyltransferase / precorrin-2 dehydrogenase / sirohydrochlorin ferrochelatase: BAbS19_I01700.
(3) Sirohydrochlorin => Cobalt-sirohydrochlorin. Reaction R05807. No gene is listed for this step.
(4) Cobalt-sirohydrochlorin => Cobalt-factor III. Cobalt-sirohydrochlorin + S-Adenosyl-L-methionine <=> Cobalt-factor III + S-Adenosyl-L-homocysteine (R05808, EC 2.1.1.151). Catalysed by precorrin-2/cobalt-factor-2 C20-methyltransferase: BAbS19_I12190.
(5) Cobalt-factor III => Cobalt-precorrin 4. S-Adenosyl-L-methionine + Cobalt-factor III + Reduced acceptor <=> S-Adenosyl-L-homocysteine + Cobalt-precorrin 4 + Acceptor (R11580, EC 2.1.1.272). Catalysed by precorrin-3B C17-methyltransferase / cobalt-factor III methyltransferase: BAbS19_I12340; cobalt-precorrin 5A hydrolase / cobalt-factor III methyltransferase / precorrin-3B C17-methyltransferase: BAbS19_I12200.
(6) Cobalt-precorrin 4 => Cobalt-precorrin 5A. Cobalt-precorrin 4 + S-Adenosyl-L-methionine <=> Cobalt-precorrin 5A + S-Adenosyl-L-homocysteine (R05810, EC 2.1.1.271). Catalysed by precorrin-4/cobalt-precorrin-4 C11-methyltransferase: BAbS19_I12330.
(7) Cobalt-precorrin 5A => Cobalt-precorrin 5B. Cobalt-precorrin 5A + H2O <=> Cobalt-precorrin 5B + Acetaldehyde (R07772, EC 3.7.1.12). Catalysed by cobalt-precorrin 5A hydrolase / cobalt-factor III methyltransferase / precorrin-3B C17-methyltransferase: BAbS19_I12200.
(8) Cobalt-precorrin 5B => Cobalt-precorrin 6. Cobalt-precorrin 5B + S-Adenosyl-L-methionine <=> Cobalt-precorrin 6 + S-Adenosyl-L-homocysteine (R07773, EC 2.1.1.195). Catalysed by cobalt-precorrin-5B (C1)-methyltransferase: BAbS19_I12310.
(9) Cobalt-precorrin 6 => Cobalt-dihydro-precorrin 6. Cobalt-precorrin 6 + NADH + H+ <=> Cobalt-dihydro-precorrin 6 + NAD+ (R05812, EC 1.3.1.106). Catalysed by precorrin-6A/cobalt-precorrin-6A reductase: BAbS19_I12320.
(10) Cobalt-dihydro-precorrin 6 => Cobalt-precorrin 7. Cobalt-dihydro-precorrin 6 + S-Adenosyl-L-methionine <=> Cobalt-precorrin 7 + S-Adenosyl-L-homocysteine + CO2 (R07774, EC 2.1.1.196). Catalysed by precorrin-6B C5,15-methyltransferase / cobalt-precorrin-6B C5,C15-methyltransferase: BAbS19_I12160.
(11) Cobalt-precorrin 7 => Cobalt-precorrin 8. Cobalt-precorrin 7 + S-Adenosyl-L-methionine <=> Cobalt-precorrin 8 + S-Adenosyl-L-homocysteine (R07775, EC 2.1.1.289). Catalysed by precorrin-6B C5,15-methyltransferase / cobalt-precorrin-6B C5,C15-methyltransferase: BAbS19_I12160.
(12) Cobalt-precorrin 8 <=> Cobyrinate (R05814, EC 5.4.99.60). Catalysed by precorrin-8X/cobalt-precorrin-8 methylmutase: BAbS19_I12180.
(13) Cobyrinate => Cob(II)yrinate a,c diamide. Cobyrinate + 2 L-Glutamine + 2 ATP + 2 H2O <=> Cob(II)yrinate a,c diamide + 2 L-Glutamate + 2 ADP + 2 Orthophosphate (R05815, EC 6.3.5.11). Catalysed by cobyrinic acid a,c-diamide synthase: BAbS19_I12290.

Heme biosynthesis, plants and bacteria, glutamate => heme (module M00121, partly present):
(1) L-Glutamate => L-Glutamyl-tRNA(Glu). tRNA(Glu) + L-Glutamate + ATP <=> L-Glutamyl-tRNA(Glu) + Diphosphate + AMP (R05578, EC 6.1.1.17). Catalysed by glutamyl-tRNA synthetase: BAbS19_I09600, BAbS19_I10870.
(2) L-Glutamyl-tRNA(Glu) => (S)-4-Amino-5-oxopentanoate. Reaction R04109. No gene is listed for this step.
(3) (S)-4-Amino-5-oxopentanoate => 5-Aminolevulinate. 5-Aminolevulinate <=> (S)-4-Amino-5-oxopentanoate (R02272, EC 5.4.3.8). Catalysed by glutamate-1-semialdehyde 2,1-aminomutase: BAbS19_II09940.
(4) 5-Aminolevulinate => Porphobilinogen. 2 5-Aminolevulinate <=> Porphobilinogen + 2 H2O (R00036, EC 4.2.1.24). Catalysed by porphobilinogen synthase: BAbS19_I07290.
(5) Porphobilinogen => Hydroxymethylbilane. 4 Porphobilinogen + H2O <=> Hydroxymethylbilane + 4 Ammonia (R00084, EC 2.5.1.61). Catalysed by hydroxymethylbilane synthase: BAbS19_I17690.
(6) Hydroxymethylbilane => Uroporphyrinogen III. Hydroxymethylbilane <=> Uroporphyrinogen III + H2O (R03165, EC 4.2.1.75). Catalysed by uroporphyrinogen-III synthase: BAbS19_I17680.
(7) Uroporphyrinogen III => Coproporphyrinogen III. Uroporphyrinogen III <=> Coproporphyrinogen III + 4 CO2 (R03197, EC 4.1.1.37). Catalysed by uroporphyrinogen decarboxylase: BAbS19_I19350.
(8) Coproporphyrinogen III => Protoporphyrinogen IX. Coproporphyrinogen III + Oxygen <=> Protoporphyrinogen IX + 2 CO2 + 2 H2O (R03220, EC 1.3.3.3). Catalysed by coproporphyrinogen III oxidase: BAbS19_I14640. Alternatively: Coproporphyrinogen III + 2 S-Adenosyl-L-methionine <=> Protoporphyrinogen IX + 2 CO2 + 2 L-Methionine + 2 5'-Deoxyadenosine (R06895, EC 1.3.98.3). Catalysed by oxygen-independent coproporphyrinogen III oxidase: BAbS19_I06320, BAbS19_II10830.
(9) Protoporphyrinogen IX => Protoporphyrin. Protoporphyrinogen IX + 3 Acceptor <=> Protoporphyrin + 3 Reduced acceptor (R12605, EC 1.3.99.-). Catalysed by protoporphyrinogen IX oxidase: BAbS19_I19340.
(10) Protoporphyrin => Heme. Protoporphyrin + Fe2+ <=> Heme + 2 H+ (R00310, EC 4.98.1.1). Catalysed by protoporphyrin/coproporphyrin ferrochelatase: BAbS19_II00700.

Cobalamin biosynthesis, aerobic, uroporphyrinogen III => precorrin 2 => cobyrinate a,c-diamide (module M00925, partly present):
(1) Uroporphyrinogen III => Precorrin 2. Reaction R03194 (BAbS19_I01700, BAbS19_I12300), as in step 1 of module M00924.
(2) Precorrin 2 => Precorrin 3A. S-Adenosyl-L-methionine + Precorrin 2 <=> S-Adenosyl-L-homocysteine + Precorrin 3A + H+ (R03948, EC 2.1.1.130). Catalysed by precorrin-2/cobalt-factor-2 C20-methyltransferase: BAbS19_I12190.
(3) Precorrin 3A => Precorrin 3B. Precorrin 3A + Oxygen + NADH + H+ <=> Precorrin 3B + NAD+ + H2O (R05217, EC 1.14.13.83). Catalysed by precorrin-3B synthase: BAbS19_I12170.
(4) Precorrin 3B => Precorrin 4. S-Adenosyl-L-methionine + Precorrin 3B <=> S-Adenosyl-L-homocysteine + Precorrin 4 (R05180, EC 2.1.1.131). Catalysed by precorrin-3B C17-methyltransferase / cobalt-factor III methyltransferase: BAbS19_I12340; cobalt-precorrin 5A hydrolase / cobalt-factor III methyltransferase / precorrin-3B C17-methyltransferase: BAbS19_I12200.
(5) Precorrin 4 => Precorrin 5. S-Adenosyl-L-methionine + Precorrin 4 <=> S-Adenosyl-L-homocysteine + Precorrin 5 (R05181, EC 2.1.1.133). Catalysed by precorrin-4/cobalt-precorrin-4 C11-methyltransferase: BAbS19_I12330.
(6) Precorrin 5 => Precorrin 6X. Reaction R05219. No gene is listed for this step.
(7) Precorrin 6X => Precorrin 6Y. Precorrin 6Y + NADP+ <=> Precorrin 6X + NADPH + H+ (R05150, EC 1.3.1.54). Catalysed by precorrin-6A/cobalt-precorrin-6A reductase: BAbS19_I12320.
(8) Precorrin 6Y => Precorrin 8X. 2 S-Adenosyl-L-methionine + Precorrin 6Y <=> 2 S-Adenosyl-L-homocysteine + Precorrin 8X + CO2 (R05149, EC 2.1.1.132). Catalysed by precorrin-6B C5,15-methyltransferase / cobalt-precorrin-6B C5,C15-methyltransferase: BAbS19_I12160.
(9) Precorrin 8X <=> Hydrogenobyrinate (R05177, EC 5.4.99.61). Catalysed by precorrin-8X/cobalt-precorrin-8 methylmutase: BAbS19_I12180.
(10) Hydrogenobyrinate => Hydrogenobyrinate a,c diamide. Hydrogenobyrinate + 2 L-Glutamine + 2 ATP + 2 H2O <=> Hydrogenobyrinate a,c diamide + 2 Orthophosphate + 2 L-Glutamate + 2 ADP (R05224, EC 6.3.5.9). Catalysed by cobyrinic acid a,c-diamide synthase: BAbS19_I12290.
(11) Hydrogenobyrinate a,c diamide => Cob(II)yrinate a,c diamide. Hydrogenobyrinate a,c diamide + Cobalt ion + ATP + H2O <=> Cob(II)yrinate a,c diamide + Orthophosphate + ADP + H+ (R05227, EC 6.6.1.2). Catalysed by cobaltochelatase CobN: BAbS19_I12390; cobaltochelatase CobS: BAbS19_I18960.

Cobalamin biosynthesis, cobyrinate a,c-diamide => cobalamin (module M00122, partly present):
(1) Cob(II)yrinate a,c diamide => Adenosyl cobyrinate a,c diamide. 2 ATP + 2 Cob(II)yrinate a,c diamide + [Reduced NADPH---hemoprotein reductase] <=> 2 Triphosphate + 2 Adenosyl cobyrinate a,c diamide + [Oxidized NADPH---hemoprotein reductase] (R12184, EC 2.5.1.17). Catalysed by cob(I)alamin adenosyltransferase: BAbS19_I18540; cob(I)alamin adenosyltransferase: BAbS19_I12380.
(2) Adenosyl cobyrinate a,c diamide => Adenosyl cobyrinate hexaamide. Adenosyl cobyrinate a,c diamide + 4 L-Glutamine + 4 ATP + 4 H2O <=> Adenosyl cobyrinate hexaamide + 4 L-Glutamate + 4 Orthophosphate + 4 ADP (R05225, EC 6.3.5.10). Catalysed by adenosylcobyric acid synthase: BAbS19_I12440.
(3) Adenosyl cobyrinate hexaamide => Adenosyl cobinamide. ATP + Adenosyl cobyrinate hexaamide + (R)-1-Aminopropan-2-ol <=> ADP + Orthophosphate + Adenosyl cobinamide (R07302, EC 6.3.1.10). Catalysed by cobalamin biosynthesis protein CobC: BAbS19_I12280; adenosylcobinamide-phosphate synthase: BAbS19_I12270.
(4) Adenosyl cobinamide => Adenosyl cobinamide phosphate. Reaction R05221 or R06558. No gene is listed for this step.
  Alternative to steps 3-4: Adenosyl cobyrinate hexaamide => Adenosyl cobinamide phosphate. Adenosyl cobyrinate hexaamide + D-1-Aminopropan-2-ol O-phosphate + ATP <=> Adenosyl cobinamide phosphate + ADP + Orthophosphate (R06529, EC 6.3.1.10). Catalysed by cobalamin biosynthesis protein CobC: BAbS19_I12280; adenosylcobinamide-phosphate synthase: BAbS19_I12270.
(5) Adenosyl cobinamide phosphate => Adenosine-GDP-cobinamide. Reaction R05222. No gene is listed for this step.
(6) New starting compound: Dimethylbenzimidazole => N1-(5-Phospho-alpha-D-ribosyl)-5,6-dimethylbenzimidazole. Nicotinate D-ribonucleotide + Dimethylbenzimidazole <=> Nicotinate + N1-(5-Phospho-alpha-D-ribosyl)-5,6-dimethylbenzimidazole + H+ (R04148, EC 2.4.2.21). Catalysed by nicotinate-nucleotide--dimethylbenzimidazole phosphoribosyltransferase: BAbS19_I08270.
(7) N1-(5-Phospho-alpha-D-ribosyl)-5,6-dimethylbenzimidazole => alpha-Ribazole. Reaction R04594. No gene is listed for this step.
(8) Adenosine-GDP-cobinamide + alpha-Ribazole => Cobamide coenzyme. Cobamide coenzyme + GMP <=> Adenosine-GDP-cobinamide + alpha-Ribazole (R05223, EC 2.7.8.26). Catalysed by adenosylcobinamide-GDP ribazoletransferase: BAbS19_I08260.

Further reactions:
  Coproporphyrin III => Fe-coproporphyrin III. Fe-coproporphyrin III + 2 H+ <=> Coproporphyrin III + Fe2+ (R11329, EC 4.99.1.9). Catalysed by protoporphyrin/coproporphyrin ferrochelatase: BAbS19_II00700.
  Glycine => 5-Aminolevulinate. Succinyl-CoA + Glycine <=> 5-Aminolevulinate + CoA + CO2 (R00830, EC 2.3.1.37). Catalysed by 5-aminolevulinate synthase: BAbS19_I03190.
  Sirohydrochlorin => Siroheme. Siroheme + 2 H+ <=> Fe2+ + Sirohydrochlorin (R02864, EC 4.99.1.4). Catalysed by uroporphyrin-III C-methyltransferase / precorrin-2 dehydrogenase / sirohydrochlorin ferrochelatase: BAbS19_I01700.
  Cob(I)yrinate a,c diamide => Adenosyl cobyrinate a,c diamide. Cob(I)yrinate a,c diamide + ATP <=> Adenosyl cobyrinate a,c diamide + Triphosphate (R05220, EC 2.5.1.17). Catalysed by cob(I)alamin adenosyltransferase: BAbS19_I18540; cob(I)alamin adenosyltransferase: BAbS19_I12380.
  Uroporphyrinogen I => Coproporphyrinogen I. Uroporphyrinogen I <=> Coproporphyrinogen I + 4 CO2 (R04972, EC 4.1.1.37). Catalysed by uroporphyrinogen decarboxylase: BAbS19_I19350.
  Fe2+ => Fe3+. Oxygen + 4 Fe2+ + 4 H+ <=> 4 Fe3+ + 2 H2O (R00078, EC 1.16.3.1). Catalysed by bacterioferritin: BAbS19_II06320.
  Heme => Heme O. Heme + H2O + trans,trans-Farnesyl diphosphate <=> Heme O + Diphosphate (R07411, EC 2.5.1.141). Catalysed by heme o synthase: BAbS19_I04570.
  Heme O => Heme A. Heme O + H2O + 2 Acceptor <=> Heme A + 2 Reduced acceptor (R07412, EC 1.17.99.9). Catalysed by heme a synthase: BAbS19_I07550.
  Cob(I)alamin => Cobamide coenzyme. ATP + Cob(I)alamin <=> Triphosphate + Cobamide coenzyme (R01492, EC 2.5.1.17). Catalysed by cob(I)alamin adenosyltransferase: BAbS19_I18540; cob(I)alamin adenosyltransferase: BAbS19_I12380.
  Cobinamide => Adenosyl cobinamide. ATP + Cobinamide <=> Triphosphate + Adenosyl cobinamide (R07268, EC 2.5.1.17). Catalysed by cob(I)alamin adenosyltransferase: BAbS19_I18540; cob(I)alamin adenosyltransferase: BAbS19_I12380.

Other genes on the map:
  BAbS19_I18950: Von Willebrand factor, type
  BAbS19_I12410: ATP/GTP-binding site motif
